D-Glutamine and D-glutamate metabolism in Gardnerella vaginalis
Subsystem of 2702.509 (emmamglass/bacterialvaginosis_interactions), a genome-scale metabolic model of Gardnerella vaginalis. It holds 3 reactions and 3 genes.
The model file names no subsystems; reactions are grouped by the subsystem or pathway that their identifiers have in BiGG, VMH, KEGG or MetaCyc, so a group may be only a fragment of its pathway.
Gene identifiers with a prefix, such as gva:HMPREF0424_1100, appear to be sequence matches in KEGG and can belong to other species.

1. UDP-N-acetylmuramate:L-alanine ligase (ADP-forming) (rxn02286_c), EC 6.3.2.8
   UDP-MurNAc + ATP + L-Alanine -> ADP + Phosphate + H+ + UDP-N-acetylmuramoyl-L-alanine  (cytosol)
   Genes: gva:HMPREF0424_1100

2. UDP-N-acetylmuramoyl-L-alanine:D-glutamate ligase(ADP-forming) (rxn02008_c), EC 6.3.2.9
   UDP-N-acetylmuramoyl-L-alanine + D-Glutamate + ATP -> UDP-N-acetylmuramoyl-L-alanyl-D-glutamate + ADP + Phosphate + H+  (cytosol)
   Genes: gva:HMPREF0424_1103

3. Glutamate Racemase (rxn00193_c), EC 5.1.1.3
   L-Glutamate <-> D-Glutamate  (cytosol)
   Genes: gva:HMPREF0424_0440